One subsystem of bin_003 (David-Lee86/min-com-choc), a genome-scale metabolic model of an organism or community that the file does not name: 3 reactions and 4 genes.

reaction | equation | compartment | EC | gene rule | PMID
L-Serine hydro-lyase (deaminating) | L-serine -> 2-aminoprop-2-enoate + H2O | cytosol | - | - | -
RXN-15124 | 2-aminoprop-2-enoate -> 2-iminopropanoate | cytosol | - | - | -
RXN-15127 | 2-iminopropanoate + H2O -> pyruvate + ammonium | cytosol | - | (bin_003_contig12_309565_309696_+) or (bin_003_contig5_91070_91456_+) or (bin_003_contig7_167609_168001_+) or (bin_003_contig12_309359_309544_+) | -

Subsystem: L-serine degradation